One subsystem of blankName (QuantitativeBiology/ai-hackathon-humangem), a genome-scale metabolic model of Homo sapiens: 1658 reactions (part 2 of 2).

Boundary reactions, extracellular, leaves the system: Arginyl-Alanyl-Threonine; Arginyl-Arginine; Arginyl-Arginyl-Lysine; Arginyl-Arginyl-Metheonine; Arginyl-Cystinyl-Glycine; Arginyl-Cystinyl-Serine; Arginyl-Glutamyl-Glutamate; Arginyl-Glutamyl-Proline; Arginyl-Glycyl-Glycine; Arginyl-Histidyl-Threonine; Arginyl-Leucyl-Phenylalanine; Arginyl-Lysyl-Aspartate; Arginyl-Phenylalanine-Arginine; Arginyl-Prolyl-Methionine; Arginyl-Prolyl-Threonine; Arginyl-Seryl-Serine; Arginyl-Tyrosyl-Valine; Arginyl-Valyl-Cysteine; Arginyl-Valyl-Tryptophan; Asparaginyl-Asparaginyl-Arginine; Asparaginyl-Cysteinyl-Cysteine; Asparaginyl-Methionyl-Proline; Asparaginyl-Phenylalanyl-Aspartate; Asparaginyl-Phenylalanyl-Cysteine; Asparaginyl-Tyrosyl-Glycine; Asparaginyl-Tyrosyl-Phenylalanine; Asparaginyl-Tyrosyl-Threonine; Asparaginyl-Alanyl-Arginine; Aspartyl-Asparaginyl-Glutamate; Aspartyl-Glutamate; Aspartyl-Glutamyl-Proline; Aspartyl-Glutamyl-Tryptophan; Aspartyl-Histidyl-Cysteine; Aspartyl-Histidyl-Proline; Aspartyl-Lysyl-Glutamate; Aspartyl-Lysyl-Histidine; Aspartyl-Methionyl-Aspartate; Aspartyl-Prolyl-Lysine; Aspartyl-Valyl-Asparagine; Cystyl-Asparaginyl-Methionine; Cystyl-Aspartyl-Phenylalanine; Cystyl-Cysteine; Cystyl-Glutaminyl-Methionine; Cystyl-Glutamyl-Histidine; Cystyl-Glutamyl-Tryptophan; Cystyl-Leucyl-Threonine; Cystyl-Seryl-Methionine; Cystyl-Tyrosyl-Asparagine; Glutaminyl-Asparaginyl-Glutamine; Glutaminyl-Histidyl-Histidine; Glutaminyl-Histidyl-Lysine; Glutaminyl-Lysyl-Lysine; Glutaminyl-Lysyl-Tryptophan; Glutaminyl-Prolyl-Glutamate; Glutaminyl-Tryptophanyl-Glutamate; Glutaminyl-Tyrosyl-Leucine; Glutaminyl-Arginyl-Leucine; Glutaminyl-Asparaginyl-Leucine; Glutamyl-Glutamate; Glutamyl-Isoleucyl-Lysine; Glutamyl-Leucine; Glutamyl-Methionine; Glutamyl-Methioninyl-Histidine; Glutamyl-Threonine; Glutamyl-Threonyl-Lysine; Glutamyl-Tryptophanyl-Alanine; Glycyl-Histidyl-Asparagine; Glycyl-Histidyl-Lysine; Glycyl-Lysyl-Cysteine; Glycyl-Lysyl-Phenylalanine; Glycyl-Tyrosyl-Lysine; Glycyl-Valyl-Histidine; Histidyl-Arginyl-Cysteine; Histidyl-Arginyl-Serine; Histidyl-Aspartate; Histidyl-Cystyl-Cysteine; Histidyl-Glutaminyl-Alanine; Histidyl-Glutamate; Histidyl-Glutamyl-Glutamine; Histidyl-Lysyl-Lysine; Histidyl-Histidyl-Lysine; Histidyl-Lysyl-Alanine; Histidyl-Lysyl-Glutamate; Histidyl-Lysyl-Isoleucine; Histidyl-Lysyl-Threonine; Histidyl-Lysyl-Valine; Histidyl-Methionine; Histidyl-Methionyl-Glutamine; Histidyl-Phenylalanyl-Arginine; Histidyl-Prolyl-Lysine; Histidyl-Tryptophanyl-Histidine; Isoleucyl-Arginyl-Isoleucine; Isoleucyl-Asparaginyl-Histidine; Isolecyl-Aspartate; Isolecyl-Glutaminyl-Glutamate; Isolecyl-Glycyl-Arginine; Isolecyl-Prolyl-Lysine; Isolecyl-Seryl-Arginine; Isolecyl-Tryptophanyl-Tyrosine; Leucyl-Alanyl-Arginine; Leucyl-Asparaginyl-Aspartate; Leucyl-Aspartyl-Lysine; Leucyl-Leucyl-Tryptophan; Leucyl-Proline; Leucyl-Prolyl-Arginine; Leucyl-Seryl-Tryptophan; Leucyl-Tryptophan; Leucyl-Tryptophanyl-Arginine; Leucyl-Tyrosyl-Tyrosine; Leucyl-Valine; Lysyl-Arginyl-Leucine; Lysyl-Cysteinyl-Histidine; Lysyl-Glutaminyl-Phenylalanine; Lysyl-Glutamyl-Glutamate; Lysyl-Lysyl-Lysine; Lysyl-Phenylalanyl-Isoleucine; Lysyl-Tryptophanyl-Arginine; Lysyl-Tyrosyl-Isoleucine; Lysyl-Valyl-Phenylalanine; Lysyl-Valyl-Tryptophan; Methionyl-Arginyl-Leucine; Methionyl-Asparaginyl-Tyrosine; Methionyl-Glutaminyl-Tyrosine; Methionyl-Glycyl-Arginine; Methionyl-Histidyl-Lysine; Methionyl-Methionyl-Isoleucine; Methionyl-Phenylalanyl-Arginine; Methionyl-Tryptophanyl-Phenylalanine; Phenylalanyl-Asparaginyl-Methionine; Phenylalanyl-Aspartate; Phenylalanyl-Glutaminyl-Phenylalanine; Phenylalanyl-Leucine; Phenylalanyl-Leucyl-Aspartate; Phenylalanyl-Leucyl-Histidine; Phenylalanyl-Lysyl-Alanine; Phenylalanyl-Lysyl-Proline; Phenylalanyl-Phenylalanine; Phenylalanyl-Phenylalaninyl-Asparagine; Phenylalanyl-Phenylalaninyl-Threonine; Phenylalanyl-Prolyl-Arginine; Phenylalanyl-Seryl-Tryptophan; Phenylalanyl-Threonyl-Lysine; Phenylalanyl-Tryptophanyl-Leucine; Phenylalanyl-Tyrosine; Phenylalanyl-Tyrosinyl-Glutamine; Phenylalanyl-Tyrosinyl-Lysine; Prolyl-Arginyl-Aspartate; Prolyl-Arginyl-Cysteine; Prolyl-Asparaginyl-Cysteine; Prolyl-Cysteine.

Boundary reactions, extracellular, leaves the system: Prolyl-Glutaminyl-Proline; Prolyl-Glutamatsyl-Lysine; Prolyl-Histidine; Prolyl-Histidyl-Tyrosine; Prolyl-Leucyl-Arginine; Prolyl-Lysyl-Proline; Prolyl-Phenylalanine; Prolyl-Prolyl-Arginine; Prolyl-Prolyl-Proline; Prolyl-Tryptophanyl-Lysine; Prolyl-Tryptophanyl-Threonine; Prolyl-Valyl-Glutamine; Seryl-Arginyl-Alanine; Seryl-Arginyl-Tryptophan; Seryl-Cysteinyl-Arginine; Seryl-Glycyl-Glutamate; Seryl-Lysyl-Histidine; Seryl-Phenylalanyl-Lysine; Seryl-Tryptophanyl-Histidine; Threonyl-Arginyl-Tyrosine; Threonyl-Asparaginyl-Tyrosine; Threonyl-Glutaminyl-Glutamate; Threonyl-Glutaminyl-Tyrosine; Threonyl-Histidinyl-Histidine; Threonyl-Isoleucyl-Arginine; Threonyl-Methionyl-Arginine; Threonyl-Phenylalanyl-Arginine; Threonyl-Seryl-Arginine; Threonyl-Threonyl-Arginine; Threonyl-Tyrosyl-Methionine; Tryptophanyl-Alanyl-Proline; Tryptophanyl-Arginyl-Alanine; Tryptophanyl-Aspartyl-Aspartate; Tryptophanyl-Glutaminyl-Glutamine; Tryptophanyl-Glutamyl-Glycine; Tryptophanyl-Glutamyl-Leucine; Tryptophanyl-Glutamyl-Proline; Tryptophanyl-Glutamyl-Tyrosine; Tryptophanyl-Glycyl-Leucine; Tryptophanyl-Glycyl-Phenylalanine; Tryptophanyl-Glycyl-Valine; Tryptophanyl-Histidyl-Methionine; Tryptophanyl-Isoleucyl-Lysine; Tryptophanyl-Isoleucyl-Tryptophan; Tryptophanyl-Leucyl-Valine; Tryptophanyl-Lysine; Tryptophanyl-Methionyl-Arginine; Tryptophanyl-Methionyl-Valine; Tryptophanyl-Phenylalanine; Tryptophanyl-Prolyl-Glycine; Tryptophanyl-Prolyl-Leucine; Tryptophanyl-Prolyl-Valine; Tryptophanyl-Seryl-Tyrosine; Tryptophanyl-Threonyl-Glutamate; Tryptophanyl-Threonyl-Isoleucine; Tryptophanyl-Threonyl-Tyrosine; Tryptophanyl-Tyrosyl-Glutamine; Tryptophanyl-Tyrosyl-Tyrosine; Tryptophanyl-Valyl-Aspartate; Tyrosyl-Alanine; Tyrosyl-Alaninyl-Phenylalanine; Tyrosyl-Arginyl-Glutamate; Tyrosyl-Arginyl-Serine; Tyrosyl-Aspartyl-Arginine; Tyrosyl-Cysteinyl-Glycine; Tyrosyl-Cysteinyl-Threonine; Tyrosyl-Glutamate; Tyrosyl-Leucyl-Arginine; Tyrosyl-Phenylalanyl-Tyrosine; Tyrosyl-Threonine; Tyrosyl-Tryptophanyl-Phenylalanine; Tyrosyl-Tyrosine; Tyrosyl-Valyl-Methionine; Valyl-Arginyl-Glycine; Valyl-Histidyl-Asparagine; Valyl-Leucyl-Phenylalanine; Valyl-Lysyl-Tyrosine; Valyl-Phenylalanyl-Arginine; Valyl-Prolyl-Tryptophan; Valyl-Seryl-Arginine; Valyl-Tryptophanyl-Phenylalanine; Valyl-Tryptophanyl-Valine; Valyl-Valine; Tryptophanyl-Glycyl-Aspartate; SM pool; L-Homocystine; core 4; F1alpha; D-Galactosamine; glcnac-alpha-1,4-core 1; Menaquinone-10; Menaquinone-11; Menaquinone-7; Menaquinone-9; de-Fuc form of PA6 (wo peptide linkage); lipoamide; N-acetylgalactosamine; N-acetylneuraminate; creatine-phosphate; cis-aconitate; azelaic acid; phosphatidate-LD-TAG pool; O-methylhippurate; glycogenin G4G4; 3alpha,7alpha-dihydroxy-5beta-cholestanate; 3alpha,7alpha,12alpha-trihydroxy-5beta-cholestanate; 5beta-cholestane-3alpha,7alpha,26-triol; 7alpha-hydroxycholest-4-en-3-one; 7alpha,12alpha-dihydroxycholest-4-en-3-one; 7-Ketolithocholate; 2-oxobutyrate; Glutarate; D-gluconic acid; fumarate; Glycylleucine; Glycyl-Phenylalanine; Glycylproline; malate; PPi; indoleacetate; NH4+; galactitol; D-glucarate; glucuronate; maltohexaose; putrescine; spermidine; xanthine; 4-hydroxybenzoate; 3,4-dihydroxyphenylacetate; Menaquinone-8; Indole; Methanethiol; phenylpyruvate; tyramine; 2-hydroxyphenylacetate; lanosterol; vanillylmandelate; glyoxalate; 2-methylbutyrylglycine; 3-methylcrotonoylglycine; isovalerylglycine; N-Acetyl-Tyrosine; Succinylacetone; Vanil-Lactate; N-Acetylvanilalanine; 2-Hydroxy-3-Methyl-Valerate; 2-Hydroxy-Isovalerate; 2-Methyl-3-Hydroxy-Butyrate; 2-Methyl-3-Hydroxy-Valerate.

Boundary reactions, extracellular, leaves the system: 3-Hydroxy-3-Methyl-Glutarate; 3-Methyl-Glutaconate; 3-Methyl-Glutarate; Propionyl-Glycine; Mevalonate-Lactone; Tiglyl Glycine; 3-Hydroxy-Glutarate; Glutaconate; 3-Hydroxyisovaleric Acid; 3-Hydroxy-Adipate; 3-Hydroxy-Sebacic Acid; 3-Hydoxy-Suberic Acid; 5-Hydroxyhexanoic Acid; 7-Hydroxy-Octanoate; Ethylmalonic Acid; Hexanoyl-Glycine; Methyl-Succinate; Suberyl-Glycine; 4-Hydroxy-Butyrate; 2-Hydroxy-Isocaproate; 2-Hydroxy-Glutarate; 7Z,10Z-Hexadecadienoic Acid; (Z,Z,Z)-7,10,13-Hexadecatrienoic Acid; Trans-Delta-2-Heptadecanoic Acid; Trans,Cis,Cis-2,11,14-Eicosatrienoic Acid; 5,8,11,14,17-Eicosapentenoic Acid; isobutyrylglycine; N-acetyl-L-cysteine; 4-coumarate; succinate semialdehyde; 15(R)-HEPE; ecgonine-methyl ester; 12-hydroxy-arachidonate; 18-hydroxy-arachidonate; squalene; 5-guanidino-2-oxopentanoate; 4-androstene-3,17-dione; dehydroepiandrosterone; 16alpha-hydroxydehydroepiandrosterone; 5alpha-androstane-3,17-dione; 5alpha-androstane-3alpha,17beta-diol; estrone; 2-hydroxyestrone; 2-hydroxyestradiol-17beta; 2-methoxyestrone; 2-methoxyestradiol-17beta; 21-hydroxyallopregnanolone; 11-deoxycortisol; 11-deoxycorticosterone; pregnenolone; allopregnanolone; 17alpha-hydroxyprogesterone; 17alpha-hydroxypregnenolone; 5alpha-pregnane-3,20-dione; cholesterol-ester-palm; pregnenolone sulfate; 17alpha-hydroxypregnenolone sulfate; 24-hydroxycholesterol; 26-hydroxycholesterol; 25-hydroxycholesterol; desmosterol; cholesterol-sulfate; 3-iodo-L-tyrosine; 3,5-diiodo-L-tyrosine; 13-cis-retinoate; 9-cis-retinoate; 2,5-dihydroxybenzoate; 3,4-dihydroxymandelate; formyl-N-acetyl-5-methoxykynurenamine; peroxynitrite; (18R)-HEPE; 5(S)-HEPE; 5,15-DiHETE; 15-deoxy-prostaglandin J2; 11-dehydro-thromboxane B2; 4-hydroxy-2-nonenal; homocysteine-thiolactone; gamma-glutamyl-cysteine; N8-acetylspermidine; 5-methoxytryptophol; melatonin; 6-hydroxymelatonin; tryptamine; picolinic acid; N-methylsalsolinol; salsolinol; uroporphyrin I; N-methylhistamine; porphobilinogen; 1,3-diaminopropane; methylamine; propane-1,2-diol; S-adenosylmethioninamine; L-xylulose; D-xylulose; malonic-dialdehyde; sphingosine; hexadecenoylcarnitine(9); imidazole-4-acetate; 5-hydroxytryptophol; 5,10-methylene-THF; protoporphyrin; aminoacetone; quinonoid dihydrobiopterin; sphinganine; selenomethionine; N1-acetylspermidine; calcitriol; (2S)-pristanic acid; 12,13-hydroxyoctadec-9(z)-enoate; 9,10-hydroxyoctadec-12(Z)-enoate; fructose-1,6-bisphosphate; cocaine; 5-amino-2-oxopentanoic acid; Very Low Density Lipoprotein; Intermediate Density Lipoprotein; Low Density Lipoprotein; High Density Lipoprotein; apoB100; apoC1; apoC2; apoC3; apoE; Dopamine 4-O-Sulphate; Dopamine-4-O-Glucuronide; Dopamine-3-O-Glucuronide; 4-S-Glutathionyl-5,6-Dihydroxyindoline; 5-S-Cysteinyldopamine; 5-S-glutathionyl-dopamine; 6,7-dihydroxy-1,2,3,4-tetrahydroisoquinoline; 1,2-dehydrosalsolinol; GD3; glucosylceramide pool; GM3; CMP-N-acetylneuraminate; GD2; GD1a; 3,4-Dihydroxyphenylethanol; PI pool; 12(S)-HHT; 5-S-glutathionyl-L-dopa; 5-S-Cysteinylglycine Dopa; 5-S-cysteinyldopa; Galactosyl Glucosyl Ceramide; GA1; GM1alpha; GM2alpha; Ganglioside Gm1; GM1b; GD1b.

Boundary reactions, extracellular, leaves the system: GT1b; NADH; 12-Dehydrocholic acid; 12-Oxodeoxycholic acid; 12oxo-3alpha,7alpha-Dihydroxy-5beta-cholan-24-oic acid; 3-Dehydrochenodeoxychollyc acid; 7oxo-3alpha-hydroxy-5beta-cholan-24-oic acid; 3-Dehydrocholic acid; 3oxo-7alpha,12alpha-Dihydroxy-5beta-cholan-24-oic acid; 3-dehydro-Deoxycholate; 3-dehydro-Lithocholate; 7-Dehydrochenodeoxycholic acid; 7oxo-3alpha-hydroxy-5beta-cholan-24-oic acid; 7-Dehydrocholic acid; 7-Oxodeoxycholic acid; 7oxo-3alpha,12alpha-Dihydroxy-5beta-cholan-24-oic acid; Cholic acid-24glucuronide, CA-24G; Cholic acid 3-sulfate; Chenodeoxycholic acid-24glucuronide, CDCA-24G; Chenodeoxycholic acid-3glucuronide, CDCA-3G; Coprostanol; Deoxycholic acid-24glucuronide, CDA-24G; Deoxycholic acid-3glucuronide, CDA-3G; Deoxycholic acid 3-sulfate; Glycocholic acid 3-sulfate; Glycochenodeoxycholic acid 3-sulfate; Glycodeoxycholic acid 3-sulfate; Glycoursodeoxycholic acid 3-sulfate; Hyocholic acid-24glucuronide, HCA-24G; Hyocholic acid-6glucuronide, HCA-6G; Hyodeoxycholic acid-24glucuronide, HDCA-24G; Hyodeoxycholic acid-6glucuronide, HDCA-6G; Hyocholic acid; gamma-Muricholate; Isochenodeoxycholic acid; 3beta,7alpha-Dihydroxy-5beta-cholanic acid; Isochenodeoxycholic acid; 3beta,7alpha,12alpha-Trihydroxy-5beta-cholanic acid; Lithocholic acid-24glucuronide, CDCA-24G; Lithocholic acid-3glucuronide, CDCA-3G; Lithocholic acid 3-sulfate; Taurocholic acid 3-sulfate; Taurochenodeoxycholic acid 3-sulfate; Taurodeoxycholic acid 3-sulfate; Taurohyocholic acid; N-(3alpha,6alpha,7alpha-Trihydroxy-5beta-cholan-24-oyl)taurine; Tauroursodeoxycholic acid 3-sulfate; Ursocholic acid; 3alpha,7beta,12alpha-Trihydroxy-5beta-cholan-24-oic acid; 3alpha,7beta,12alpha-Trihydroxy-5beta-cholanic acid; 7beta-Hydroxyisocholic acid; 7-Epicholic acid; Ursodeoxycholic acid 3-sulfate; 12-HT or M-VI, 12-hydroxy tacrolimus; 13,31-O-Didesmethyl-tacrolimus; 13-O-desmethyl tacrolimus, 13-DMT or M-I; 1,4-Dihydroxy-midazolam; 13,15-O-didesmethyl tacrolimus; 15,31-O-Didesmethyl-tacrolimus; 15-DMT or M-III, 15-O-desmethyl tacrolimus; 1-hydroxy S-ibuprofen; 1-hydroxy S-ibuprofen-glucuronide; 1'-OH-midazolam-glucuronide; 1'-OH-midazolam; 2-hydroxy-atorvastatin-acid / ortho-hydroxy-atorvastatin acid; 2-hydroxy-atorvastatin-acyl-glucuronide; 2-hydroxy-atorvastatin-lactone / ortho-hydroxy-atorvastatin lactone; 2-hydroxy-atorvastatin-lactone-glucuronide; 2-hydroxy-R-ibuprofen; 2-hydroxy-S-ibuprofen; 2-hydroxy S-ibuprofen-glucuronide; 31-DMT or M-II, 31-O-desmethyl tacrolimus; 3'-alpha,5'beta-dihydroxy-pravastatin / 3'-alpha5'beta6'beta-trihydroxy pravastatin; 3',5'-dihydrodiol-simvastatin-lactone form; 3-hydroxy R-ibuprofen; 3-hydroxy S-ibuprofen; 3-hydroxy S-ibuprofen-glucuronide; 3''-hydroxy-lovastatin acid form; 3'-S-hydroxy-pravastatin; 3'-S-hydroxy-pravastatin-tetranor; 3'-hydroxy-simvastatin-acid form; 3-alpha-iso-pravastatin; 3-hydroxy-acetaminophen; 4-beta-OH-gliclazide; 4-hydroxy-atorvastatin-acid / para-hydroxy-atorvastatin acid; 4-hydroxy-atorvastatin-lactone / para-hydroxy-atorvastatin lactone; 4-OH-midazolam-glucuronide; 4-OH-midazolam; 3-keto-5,6,-dihydroxy-pravastatin; 5,6-epoxy-3-alpha-iso-pravastatin; 5-hydroxy-fluvastatin; 5-hydroxy-fluvastatin-glucuronide; 6-alpha-OH-gliclazide; 6-beta-OH-gliclazide; 6-beta-OH-gliclazide-glucuronide; 6'-beta-carboxy-simvastatin-acid form; 6-epipravastatin; 6'-beta-hydroxy-lovastatin lactone form; 6'-beta-hydroxy-methyl-simvastatin-acid form; 6'-beta-hydroxy simvastatin acid; 6'-exomethylene-lovastatin-acid form; 6'-exomethylene-lovastatin lactone form; 6-hydroxy-fluvastatin; 6-hydroxy-fluvastatin-glucuronide; 7-alpha-OH-gliclazide; 7-beta-OH-gliclazide; 7-beta-OH-gliclazide-glucuronide; 7-hydroxy-3-alpha-iso-pravastatin; acetaminophen/paracetamol; Acetaminophen glucuronide; acetaminophen-glutathione-conjugate; allopurinol; AM19 (cyclosporine); AM1A4N (cyclosporine); AM1Ac (cyclosporine); AM1A (cyclosporine); AM1AL (cyclosporine); AM1c4N9 (cyclosporine); AM1c9 (cyclosporine); AM1c (cyclosporine); AM1c-glucuronide (cyclosporine); AM1 (cyclosporine); AM4N9 (cyclosporine); AM4N (cyclosporine); AM9 (cyclosporine); atorvastatin-acid; atorvastatin-lactone; R-carboxy ibuprofen; S-carboxy ibuprofen; S-carboxy ibuprofen glucuronide; carboxy-gliclazide; cerivastatin; cerivastatin-M1; cerivastatin-M23; cerivastatin-M24; cyclosporine; cyclosporine-sulphate; cysteine-conjugate-acetaminophen; deoxy-fluvastatin-dinor; N-desisopropyl-fluvastatin; dehydro-gliclazide; desacyl dehydro-pravastatin; 31-O-Desmethyl,19-Hydroxy,37, 39-Epoxy-tacrolimus; fluvastatin; des-isopropyl-dihydro-fluvastatin-tetranor; des-isopropyl-dihydro-fluvastatin-tetranor-glucuronide; glucuronide-conjugate of 3-methoxy-acetaminophen; Gliclazide; glucuronide-thiomethyl-acetaminophen conjugate; ibuprofen-R; ibuprofen-S; ibuprofen acyl glucuronide; 3'-hydroxy-iso-delta-4',5'-hydroxy acid form of lovastatin; Losartan-E3174/ losartan-M6; Losartan; Losartan-N1-glucuronide; Losartan-M1; Losartan-M2; Losartan-M4 (glucuronide derivative); Losartan-M5; Losartan-N2-glucuronide / Losartan-M7; lovastatin lactone form; Midazolam; Midazolam-glucuronide; acetaminophen-mercapturate-conjugate/N-acetyl-cysteine-acetaminophen.

Boundary reactions, extracellular, leaves the system: Methyl-hydroxy-gliclazide; N-desmethyl-rosuvastatin; acid metabolite of nifedipine; lactone form of nifedipine; Nitropyridine metabolite of nifedipine; hydroxy metabolite of nifedipine; oxypurinol; oxypurinol-1-riboside; oxypurinol-7-riboside; des-isoproylpropionic-acid-fluvastatin; pitavastatin; pitavastatin-lactone; pitavastatin-M3; pravastatin; pravastatin glucuronide; rosuvastatin; rosuvastatin-5S-lactone; sulphate-conjugate-3-methoxy-acetaminophen; simvastatin lactone form; simvastatin dihydroxy acid form; sulphate-conjugate of thiomethyl-acetaminophen; sulphate-conjugate-acetaminophen; Tacrolimus; taurine conjugate of S-ibuprofen; threo-isomer of fluvastain; trans-lactone-fluvastatin; Torasemide; Torasemide-M1; Torasemide-M3; Torasemide-M5; triol metabolite of pravastatin; thiomethyl-sulphoxide-acetaminophen-glucuronide; thiomethyl-sulphoxide-acetaminophen-sulphate; 1-alpha,25-dihydroxyvitamin D2; 2-arachidonoylglycerol; TAG-chylomicron pool; 1,2-diacylglycerol-chylomicron pool; fatty acid-chylomicron pool; 1-acylglycerol-chylomicron pool; 1,2-diacylglycerol-VLDL pool; fatty acid-VLDL pool; 1-acylglycerol-VLDL pool; fatty acid-uptake pool; (10Z)-heptadecenoic acid; (11Z,14Z)-eicosadienoic acid; (11Z,14Z,17Z)-eicosatrienoic acid; (13Z)-eicosenoic acid; (13Z)-octadecenoic acid; (13Z,16Z)-docosadienoic acid; (7Z)-octadecenoic acid; (7Z)-tetradecenoic acid; 10,13,16,19-docosatetraenoic acid; 10,13,16-docosatriynoic acid; 12,15,18,21-tetracosatetraenoic acid; 13,16,19-docosatrienoic acid; 7-palmitoleic acid; 8,11-eicosadienoic acid; 9-eicosenoic acid; 9-heptadecylenic acid; cis-cetoleic acid; heneicosanoic acid; mead acid; nonadecylic acid; physeteric acid; tricosanoic acid; tridecylic acid; ximenic acid; bile-PC pool; retinyl palmitate; Li+; guanidine; metformin; quinidine; cimetidine; biomass; chenodiol; LacCer pool; Chylomicron Lipoprotein; steroids; xenobiotics; arachidonate derivatives; 1,2-diacylglycerol-LD-PC pool; N-formyl-L-glutamate; alpha-muricholic acid; beta-muricholic acid; dehydrocholic acid; tauro-alpha-muricholic acid; omega-muricholic acid; taurohyocholic acid; glycohyocholic acid; glycohyodeoxycholic acid; glycodehydrocholic acid; hyocholic acid; tauro-omega-muricholic acid; tauro-beta-muricholic acid; murideoxycholic acid; taurodehydrocholic acid; tauro-hyodeoxycholic acid; (2R)-pristanic acid.

Boundary reactions, extracellular, both ways: glucose; linoleate; linolenate; histidine; isoleucine; leucine; lysine; methionine; phenylalanine; threonine; tryptophan; valine; H2O; O2; asparagine; glutamine; tyrosine; arginine; glycine; proline; serine; aspartate; glutamate; Pi; sulfate; Fe2+; Na+; HCO3-; zinc; K+; Ca2+; choline; ethanolamine; Fe3+; biotin; riboflavin; pyridoxine; pantothenate; folate; chloride; alpha-tocopherol; gamma-tocopherol; thiamin; lipoic acid; aquacob(III)alamin; cholesterol; L-carnitine; GSH; inositol; cystine; nicotinamide; retinoate; testosterone; palmitate; stearate; oleate; trans-4-hydroxy-L-proline; Mg2+; Cu2+.

Subsystem: Exchange/demand reactions